One subsystem of Model Exported from COBRA Toolbox (emilpaulitz/PCM), a genome-scale metabolic model of Arabidopsis thaliana: 3 reactions and 3 genes.

- Adenosine 5-triphosphate + Glutamate + 2 H+, proton → Adenosine 5-diphosphate + L-gamma-glutamyl in the chloroplast. ATP:L-glutamate 5-phosphotransferase (EC 2.7.2.11), no gene assigned. Rhea 14877, 14878; KEGG R00239; MetaNetX MNXR100277.
- NADPH + L-gamma-glutamyl → NADP+ + Orthophosphate + H+, proton + L-glutamic in the chloroplast. L-glutamate-5-semialdehyde:NADP+ 5-oxidoreductase (phosphorylating) (EC 1.2.1.41), no gene assigned. Rhea 19541, 19542; KEGG R03313; MetaNetX MNXR99896.
- alpha-Ketoglutarate, 2-Oxoglutarate + L-Ornithine + H+, proton ⇌ Glutamate + L-glutamic in the chloroplast. L-ornithine:2-oxo-acid aminotransferase (EC 2.6.1.13), encoded by GRMZM2G119583_T02.CDS or GRMZM2G119583_T01.CDS or GRMZM2G005973_T01.CDS. Rhea 25160, 25161; KEGG R00667; MetaNetX MNXR102220. Evidence and GPR from Uniprot or BRENDA

Genes: GRMZM2G119583_T02.CDS, GRMZM2G119583_T01.CDS, GRMZM2G005973_T01.CDS

Subsystem: MetaCyc:L-ornithine biosynthesis II